Lactobacillus plantarum strain DF (Tjmoutinho/Lactobacillus): Starch and sucrose metabolism
Organism: Lactiplantibacillus plantarum
10 reactions and 15 genes.
The model file names no subsystems; reactions are grouped by the subsystem or pathway that their identifiers have in BiGG, VMH, KEGG or MetaCyc, so a group may be only a fragment of its pathway.

1. ATP:alpha-D-glucose-1-phosphate adenylyltransferase, EC 2.7.7.27
   ATP + Glucose-1-phosphate ⇌ PPi + ADPglucose  (cytosol)
   Genes: 1590_._288_._peg_._1073 and 1590_._288_._peg_._1074

2. alpha,alpha-Trehalose:orthophosphate beta-D-glucosyltransferase, EC 2.4.1.64
   Phosphate + TRHL ⇌ D-Glucose + beta-D-Glucose 1-phosphate  (cytosol)
   Genes: 1590_._288_._peg_._2946 or 1590_._288_._peg_._917

3. Maltose:phosphate 1-beta-D-glucosyltransferase, EC 2.4.1.8
   Phosphate + Maltose ⇌ D-Glucose + beta-D-Glucose 1-phosphate  (cytosol)
   Genes: 1590_._288_._peg_._2946 or 1590_._288_._peg_._917

4. alpha,alpha-Trehalose-6-phosphate phosphoglucohydrolase, EC 3.2.1.122, 3.2.1.93
   H2O + Trehalose 6-phosphate ⇌ D-Glucose + D-glucose-6-phosphate  (cytosol)
   Genes: 1590_._288_._peg_._2354 or 1590_._288_._peg_._845

5. Maltodextrin glucosidase (maltotriose), EC 2.4.1.8, 3.2.1.20
   H2O + Amylotriose ⇌ D-Glucose + Maltose  (cytosol)
   Genes: 1590_._288_._peg_._906 or 1590_._288_._peg_._909 or 1590_._288_._peg_._924

6. maltose glucohydrolase, EC 3.2.1.20
   H2O + Maltose → 2 D-Glucose  (cytosol)
   Genes: (1590_._288_._peg_._906 or 1590_._288_._peg_._909 or 1590_._288_._peg_._924) or 1590_._288_._peg_._1239 or 1590_._288_._peg_._1145

7. beta-D-Glucose 1-phosphate 1,6-phosphomutase, EC 5.4.2.6
   beta-D-Glucose 1-phosphate ⇌ beta-D-Glucose 6-phosphate  (cytosol)
   Genes: (1590_._288_._peg_._1018 or 1590_._288_._peg_._1067) or (1590_._288_._peg_._1018 or 1590_._288_._peg_._1067)

8. cellobiose glucohydrolase, EC 3.2.1.21
   H2O + CELB → 2 beta-D-Glucose  (cytosol)
   Genes: 1590_._288_._peg_._1147

9. 3-phospho-D-glyceroyl-phosphate:alpha-D-glucose-1-phosphate 6-phosphotransferase, EC 2.7.1.106
   H+ + Glucose-1-phosphate + 1,3-Bisphospho-D-glycerate ⇌ 3-Phosphoglycerate + alpha-D-glucose-1,6-biphosphate  (cytosol)
   Genes: 1590_._288_._peg_._2725

10. cellobiose glucohydrolase, EC 3.2.1.21, 3.2.1.74
   H2O + CELB → 2 D-Glucose  (cytosol)
   Genes: 1590_._288_._peg_._1147

Genes: 1590_._288_._peg_._906, 1590_._288_._peg_._909, 1590_._288_._peg_._924, 1590_._288_._peg_._1239, 1590_._288_._peg_._1145, 1590_._288_._peg_._1073, 1590_._288_._peg_._1074, 1590_._288_._peg_._2946, 1590_._288_._peg_._917, 1590_._288_._peg_._1147, 1590_._288_._peg_._2725, 1590_._288_._peg_._1018, 1590_._288_._peg_._1067, 1590_._288_._peg_._2354, 1590_._288_._peg_._845